AGORA2 Escherichia coli H120: Pyrimidine synthesis
Organism: Escherichia coli H120
23 reactions and 22 genes.

reaction | equation | compartment | EC | gene rule | PMID
CBPS: Carbamoyl-Phosphate Synthase (Glutamine-Hydrolysing) | 2 ATP + L-glutamine + Water + Bicarbonate => 2 ADP + Carbamoyl phosphate + L-glutamate + 2 proton + hydrogenphosphate | cytosol | 6.3.5.5 | 656383.3.2754_4.peg or 656383.3.2755_1.peg | -
ASPCT: aspartate carbamoyltransferase | L-aspartate + Carbamoyl phosphate => N-Carbamoyl-L-aspartate + proton + hydrogenphosphate | cytosol | 2.1.3.2 | 656383.3.2523_5.peg | -
DHORTS: Dihydroorotase | (S)-dihydroorotate + Water <=> N-Carbamoyl-L-aspartate + proton | cytosol | 3.5.2.3 | 656383.3.1077_6.peg | -
CTPS2: CTP Synthase (Glutamine) | ATP + L-glutamine + Water + UTP => ADP + CTP + L-glutamate + 2 proton + hydrogenphosphate | cytosol | 6.3.4.2 | 656383.3.2053_19.peg | -
DHORD2: dihydoorotic acid dehydrogenase (quinone8) | (S)-dihydroorotate + Ubiquinone-8 => Orotate + Ubiquinol-8 | cytosol | 1.3.5.2 | 656383.3.1247_7.peg or 656383.3.1248_7.peg | -
OROTPT: Orotidine-5-phosphate pyrophosphate phosphoribosyltransferase | Orotate + 5-Phospho-alpha-D-ribose 1-diphosphate => Orotidine 5-phosphate + Diphosphate | cytosol | 2.4.2.10 | 656383.3.4326_13.peg | -
OMPDC: Orotidine-5-Phosphate Decarboxylase | proton + Orotidine 5-phosphate => Carbon dioxide + UMP | cytosol | 4.1.1.23 | 656383.3.865_14.peg | -
DHORD5: dihydroorotic acid (menaquinone-8) | (S)-dihydroorotate + Menaquinone 8 => Menaquinol 8 + Orotate | cytosol | 1.3.5.2 | 656383.3.1247_7.peg or 656383.3.1248_7.peg | -
URIK1: Uridine Kinase (ATP:Uridine) | ATP + Uridine => ADP + proton + UMP | cytosol | 2.7.1.213, 2.7.1.48 | EREG_RS22840 or WP_001295424.1 or (EREG_RS13760 or WP_000808376.1) | -
URIK10: cytidine kinase (dCTP:Cytidine) | Cytidine + dCTP => CMP + dCDP + proton | cytosol | 2.7.1.48 | EREG_RS22840 or (EREG_RS13760 or WP_000808376.1) | -
URIK11: cytidine kinase (dUTP:Cytidine) | Cytidine + dUTP => CMP + dUDP + proton | cytosol | 2.7.1.48 | EREG_RS22840 or (WP_000808376.1 or EREG_RS13760) | -
URIK12: cytidine kinase (dATP:Cytidine) | Cytidine + dATP => CMP + dADP + proton | cytosol | 2.7.1.48 | EREG_RS22840 or (WP_000808376.1 or EREG_RS13760) | -
URIK13: cytidine kinase (dGTP:Cytidine) | Cytidine + dGTP => CMP + dGDP + proton | cytosol | 2.7.1.48 | EREG_RS22840 or (WP_000808376.1 or EREG_RS13760) | -
URIK14: cytidine kinase (dTTP:Cytidine) | Cytidine + dTTP => CMP + dTDP + proton | cytosol | 2.7.1.48 | EREG_RS22840 or (EREG_RS13760 or WP_000808376.1) | -
URIK2: uridine kinase (GTP:Uridine) | GTP + Uridine => GDP + proton + UMP | cytosol | 2.7.1.48 | EREG_RS22840 or WP_001295424.1 or (WP_000808376.1 or EREG_RS13760) | -
URIK3: uridine kinase (ITP:Uridine) | ITP(3-) + Uridine => proton + IDP(3-) + UMP | cytosol | 2.7.1.48 | EREG_RS22840 or WP_001295424.1 or (EREG_RS13760 or WP_000808376.1) | -
URIK4: uridine kinase (UTP:Uridine) | Uridine + UTP => proton + UDP + UMP | cytosol | 2.7.1.48 | EREG_RS22840 or (WP_000808376.1 or EREG_RS13760) | -
URIK5: uridine kinase (dCTP:Uridine) | dCTP + Uridine => dCDP + proton + UMP | cytosol | 2.7.1.48 | EREG_RS22840 or (EREG_RS13760 or WP_000808376.1) | -
URIK6: uridine kinase (dUTP:Uridine) | dUTP + Uridine => dUDP + proton + UMP | cytosol | 2.7.1.48 | EREG_RS22840 or (EREG_RS13760 or WP_000808376.1) | -
URIK7: uridine kinase (dATP:Uridine) | dATP + Uridine => dADP + proton + UMP | cytosol | 2.7.1.48 | EREG_RS22840 or (EREG_RS13760 or WP_000808376.1) | -
URIK8: uridine kinase (dGTP:Uridine) | dGTP + Uridine => dGDP + proton + UMP | cytosol | 2.7.1.48 | EREG_RS22840 or (EREG_RS13760 or WP_000808376.1) | -
URIK9: uridine kinase (dTTP:Uridine) | dTTP + Uridine => dTDP + proton + UMP | cytosol | 2.7.1.48 | EREG_RS22840 or (EREG_RS13760 or WP_000808376.1) | -
YUMPS: yUMP synthetase | alpha-D-Ribose 5-phosphate + uracil <=> Water + Pseudouridine 5-phosphate | cytosol | 4.2.1.70 | (EREG_RS15605 and EREG_RS06110) or (EREG_RS18465 and EREG_RS12635 and EREG_RS18995 and EREG_RS06705 and EREG_RS10355 and (EREG_RS18225 or WP_000846343.1)) | -

Genes: 656383.3.2523_5.peg, 656383.3.2754_4.peg, 656383.3.2755_1.peg, 656383.3.2053_19.peg, 656383.3.1247_7.peg, 656383.3.1248_7.peg, 656383.3.1077_6.peg, 656383.3.865_14.peg, 656383.3.4326_13.peg, EREG_RS22840, WP_001295424.1, EREG_RS13760, WP_000808376.1, EREG_RS15605, EREG_RS06110, EREG_RS18465, EREG_RS12635, EREG_RS18995, EREG_RS06705, EREG_RS10355, EREG_RS18225, WP_000846343.1